AGORA2 Pseudomonas stutzeri RCH2: Thiamine metabolism
Organism: Pseudomonas stutzeri RCH2
13 reactions and 14 genes.
Reactions are grouped by the subsystem they have in other AGORA2 strains.

1. 4-amino-5-hydroxymethyl-2-methylpyrimidine synthetase (AHMMPS)
   5-amino-1-(5-phospho-D-ribosyl)imidazole + H2O -> 4-Amino-5-hydroxymethyl-2-methylpyrimidine + glycolaldehyde + 0.5 O2 + phosphate  (cytoplasm)
   Genes: PSEST_RS02340

2. hydroxymethylpyrimidine kinase (ATP) (HMPK1), EC 2.7.1.49
   4-Amino-5-hydroxymethyl-2-methylpyrimidine + ATP -> 4-Amino-2-methyl-5-phosphomethylpyrimidine + ADP + H+  (cytoplasm)
   Genes: PSEST_RS02640

3. phosphomethylpyrimidine kinase (PMPK), EC 2.7.4.7
   4-Amino-2-methyl-5-phosphomethylpyrimidine + ATP -> 2-Methyl-4-amino-5-hydroxymethylpyrimidine diphosphate + ADP  (cytoplasm)
   Genes: 644801.3.536_18.peg

4. thiamine-phosphate diphosphorylase (TMPPP), EC 2.5.1.3
   2-Methyl-4-amino-5-hydroxymethylpyrimidine diphosphate + 4-Methyl-5-(2-phosphoethyl)-thiazole + H+ -> Diphosphate + Thiamin monophosphate  (cytoplasm)
   Genes: PSEST_RS02635

5. thiamine-phosphate kinase (TMPK), EC 2.7.4.16
   ATP + Thiamin monophosphate -> ADP + Thiamine diphosphate  (cytoplasm)
   Genes: PSEST_RS17230

6. Thiamine-phosphate diphosphorylase (TMPPP_1)
   2-Methyl-4-amino-5-hydroxymethylpyrimidine diphosphate + 4-Methyl-5-[2-(phosphonooxy)ethyl]-1,3-thiazole-2-carboxylate + 2 H+ <-> CO2 + Diphosphate + Thiamin monophosphate  (cytoplasm)
   Genes: 644801.3.535_5.peg

7. 4-amino-2-methyl-5-phosphomethylpyrimidine synthetase (AMPMS2)
   5-amino-1-(5-phospho-D-ribosyl)imidazole + H2O + NAD+ -> 4-Amino-2-methyl-5-phosphomethylpyrimidine + 2 Formate + 3 H+ + NADH  (cytoplasm)

8. 4-amino-2-methyl-5-phosphomethylpyrimidine synthetase (AMPMS3)
   5-amino-1-(5-phospho-D-ribosyl)imidazole + S-Adenosyl-L-methionine -> 4-Amino-2-methyl-5-phosphomethylpyrimidine + carbon monoxide + 5-Deoxyadenosine + Formate + 2 H+ + L-methionine  (cytoplasm)
   Genes: 644801.3.475_16.peg

9. Glycine oxidase (GLYO), EC 1.4.3.19
   Glycine + O2 -> Hydrogen peroxide + Iminoglycine  (cytoplasm)
   Genes: 644801.3.3279.peg

10. Thiazole synthase (DXYTST)
   1-deoxy-D-xylulose 5-phosphate + Iminoglycine + Thiocarboxy-[ThiS protein] <-> 2-[(2R,5Z)-2-Carboxy-4-methylthiazol-5(2H)-ylidene]ethyl phosphate + 2 H2O + H+ + [ThiS protein]  (cytoplasm)
   Genes: 644801.3.266.peg

11. Glycine oxidase (GLYO1), EC 1.4.3.19, 1.4.3.3
   Glycine + H2O + O2 -> glyoxylate + Hydrogen peroxide + Ammonium  (cytoplasm)
   Genes: PSEST_RS16370

12. tRNA uracil 4-sulfurtransferase (THII)
   Adenylyl-[ThiS protein] + S-sulfanylcysteine-[IscS protein] + NADPH <-> AMP + HS-[IscS protein] + NADP+ + Thiocarboxy-[ThiS protein]  (cytoplasm)
   Genes: 644801.3.3824_21.peg

13. thiazole phosphate synthesis (THZPSN)
   ATP + L-cysteine + 1-deoxy-D-xylulose 5-phosphate + L-tyrosine -> 4-Hydroxy-benzyl alcohol + 4-Methyl-5-(2-phosphoethyl)-thiazole + L-alanine + AMP + CO2 + H2O + H+ + Diphosphate  (cytoplasm)
   Genes: PSEST_RS08300 and unknown gene and PSEST_RS01320 and unknown genes and PSEST_RS01315

Genes: PSEST_RS02340, 644801.3.475_16.peg, 644801.3.266.peg, 644801.3.3279.peg, PSEST_RS16370, PSEST_RS02640, 644801.3.536_18.peg, 644801.3.3824_21.peg, PSEST_RS08300, PSEST_RS01320, PSEST_RS01315, PSEST_RS17230, PSEST_RS02635, 644801.3.535_5.peg